# Cardiolipin Biosynthesis CL(i-14:0/i-12:0/i-14:0/18:2(9Z,11Z)) (SMP0061791, PW062743)

Organism: Homo sapiens
Category: Metabolite Pathway / Disease

## Description
Cardiolipin (CL) is an important component of the inner mitochondrial membrane where it constitutes about 20% of the total lipid composition. It is essential for the optimal function of numerous enzymes that are involved in mitochondrial energy metabolism. (Wikipedia) Cardiolipin biosynthesis occurs mainly in the mitochondria, but there also exists an alternative synthesis route for CDP-diacylglycerol that takes place in the endoplasmic reticulum. This second route may supplement this pathway. All membrane-localized enzymes are coloured dark green in the image. First, dihydroxyacetone phosphate (or glycerone phosphate) from glycolysis is used by the cytosolic enzyme glycerol-3-phosphate dehydrogenase [NAD(+)] to synthesize sn-glycerol 3-phosphate. Second, the mitochondrial outer membrane enzyme glycerol-3-phosphate acyltransferase esterifies an acyl-group to the sn-1 position of sn-glycerol 3-phosphate to form 1-acyl-sn-glycerol 3-phosphate (lysophosphatidic acid or LPA). Third, the enzyme 1-acyl-sn-glycerol-3-phosphate acyltransferase converts LPA into phosphatidic acid (PA or 1,2-diacyl-sn-glycerol 3-phosphate) by esterifying an acyl-group to the sn-2 position of the glycerol backbone. PA is then transferred to the inner mitochondrial membrane to continue cardiolipin synthesis. Fourth, magnesium-dependent phosphatidate cytidylyltransferase catalyzes the conversion of PA into CDP-diacylglycerol. Fifth, CDP-diacylglycerol--glycerol-3-phosphate 3-phosphatidyltransferase synthesizes phosphatidylglycerophosphate (PGP). Sixth, phosphatidylglycerophosphatase and protein-tyrosine phosphatase dephosphorylates PGP to form phosphatidylglycerol (PG). Last, cardiolipin synthase catalyzes the synthesis of cardiolipin by transferring a phosphatidyl group from a second CDP-diacylglycerol to PG. It requires a divalent metal cation cofactor. Newly synthesized cardiolipins undergo remodeling, a process carried out by the enzyme tafazzin. A mutated tafazzin gene disrupts this post-synthetic remodeling and causes Barth syndrome (BTHS), an X-linked human disease (PMID: 16973164). BTHS patients seem to lack acyl specificity and consequently, many potential cardiolipin species can exist (PMID: 16226238).

## Reactions and transport
1. NADH + Dihydroxyacetone phosphate + Hydrogen Ion => NAD + Glycerol 3-phosphate; enzyme: Glycerol-3-phosphate dehydrogenase [NAD(+)], cytoplasmic (GPD1)
2. Isotetradecanoyl-CoA + Glycerol 3-phosphate => Coenzyme A + LPA(i-14:0/0:0); enzyme: Glycerol-3-phosphate acyltransferase 1, mitochondrial (GPAM)
3. LPA(i-14:0/0:0) + Isododecanoyl-CoA => Coenzyme A + PA(i-14:0/i-12:0); enzyme: 1-acyl-sn-glycerol-3-phosphate acyltransferase epsilon (AGPAT5)
4. PA(i-14:0/i-12:0) + Cytidine triphosphate => CDP-DG(i-14:0/i-12:0) + Pyrophosphate; enzyme: Phosphatidate cytidylyltransferase 2 (CDS2); EC 2.7.7.41
5. CDP-DG(i-14:0/i-12:0) + Glycerol 3-phosphate => Cytidine monophosphate + PGP(i-14:0/i-12:0); enzyme: CDP-diacylglycerol--glycerol-3-phosphate 3-phosphatidyltransferase, mitochondrial (PGS1); EC 2.7.8.5
6. Water + PGP(i-14:0/i-12:0) => PG(i-14:0/i-12:0) + Phosphate; enzyme: Phosphatidylglycerophosphatase and protein-tyrosine phosphatase 1 (PTPMT1)
7. PG(i-14:0/i-12:0) + CDP-DG(i-14:0/18:2(9Z,11Z)) => Cytidine monophosphate + CL(i-14:0/i-12:0/i-14:0/18:2(9Z,11Z)); enzyme: Cardiolipin synthase (CRLS1)

## Linked pathways
Glycolysis via Dihydroxyacetone phosphate

## Proteins
Phosphatidate cytidylyltransferase 2 (CDS2, O95674); Cardiolipin synthase (CRLS1, Q9UJA2); CDP-diacylglycerol--glycerol-3-phosphate 3-phosphatidyltransferase, mitochondrial (PGS1, Q32NB8); Glycerol-3-phosphate acyltransferase 1, mitochondrial (GPAM, Q9HCL2); Glycerol-3-phosphate dehydrogenase [NAD(+)], cytoplasmic (GPD1, P21695); Phosphatidylglycerophosphatase and protein-tyrosine phosphatase 1 (PTPMT1, Q8WUK0); 1-acyl-sn-glycerol-3-phosphate acyltransferase epsilon (AGPAT5, Q9NUQ2)

## Metabolites
CDP-DG(i-14:0/18:2(9Z,11Z)); CDP-DG(i-14:0/i-12:0); CL(i-14:0/i-12:0/i-14:0/18:2(9Z,11Z)); Coenzyme A; Cytidine monophosphate; Cytidine triphosphate; Dihydroxyacetone phosphate; Glycerol 3-phosphate; Hydrogen Ion; Isododecanoyl-CoA; Isotetradecanoyl-CoA; LPA(i-14:0/0:0); NAD; NADH; PA(i-14:0/i-12:0); PG(i-14:0/i-12:0); PGP(i-14:0/i-12:0); Phosphate; Pyrophosphate; Water

## References
PMID 16678169, PMID 21173190, PMID 22409430, PMID 18238778, PMID 16460752, PMID 24549054, PMID 7772607, PMID 14702039, PMID 17974005